Cysteine and methionine metabolism in Plasmodium berghei ANKA
Subsystem of Plasmodium berghei ANKA_GCF_900002375.2.seed (wupeng1998/PEAR), a genome-scale metabolic model of Plasmodium berghei ANKA. It holds 10 reactions and 3 genes.
The model file names no subsystems; reactions are grouped by the subsystem or pathway that their identifiers have in BiGG, VMH, KEGG or MetaCyc, so a group may be only a fragment of its pathway.

reaction | equation | compartment | EC | gene rule | PMID
S-Adenosylmethioninamine:putrescine 3-aminopropyltransferase | Putrescine + S-Adenosylmethioninamine => H+ + 5-Methylthioadenosine + Spermidine | cytosol | 2.5.1.16 | XP_034421544.1 | -
ATP:L-methionine S-adenosyltransferase | H2O + ATP + L-Methionine => Phosphate + PPi + S-Adenosyl-L-methionine + H+ | cytosol | 2.5.1.6 | XP_034421203.1 | -
S-Adenosyl-L-methionine:L-homocysteine S-methyltransferase | S-Adenosyl-L-methionine + Homocysteine => S-Adenosyl-homocysteine + L-Methionine + H+ | cytosol | 2.1.1.10 | - | -
S-Adenosyl-L-homocysteine hydrolase | H2O + S-Adenosyl-homocysteine <=> Homocysteine + Adenosine | cytosol | 3.3.1.1 | XP_034423033.1 | -
O3-acetyl-L-serine:L-homocysteine S-(2-amino-2-carboxyethyl)transferase | Homocysteine + O-Acetyl-L-serine => Acetate + H+ + (2R)-2-azaniumyl-4-{[(2R)-2-azaniumyl-2-carboxylatoethyl]sulfanyl}butanoate | cytosol | 2.5.1.134 | - | -
O3-Acetyl-L-serine acetate-lyase (adding hydrogen sulfide) | S-sulfocysteine + Acetate + H+ => O-Acetyl-L-serine + H2S2O3 | cytosol | 2.5.1.47, 2.5.1.48 | - | -
5-Methyltetrahydrofolate:L-homocysteine S-methyltransferase | L-Methionine + Tetrahydrofolate => Homocysteine + 5-Methyltetrahydrofolate | cytosol | 2.1.1.13 | - | -
S-adenosyl-L-methionine:premithramycin-A3' C-methyltransferase | S-Adenosyl-L-methionine => S-Adenosyl-homocysteine + H+ | cytosol | 2.1.1.- | - | -
Coenzyme A:oxidized-glutathione oxidoreductase | L-Cystine + Sulfate => L-Cysteine + S-sulfocysteine | cytosol | 1.8.4.3 | - | -
L-cysteine:NAD+ oxidoreductase | NAD + 2 L-Cysteine => NADH + H+ + L-Cystine | cytosol | 1.8.1.6 | - | -

Genes: XP_034421203.1, XP_034421544.1, XP_034423033.1